Cardiolipin Biosynthesis CL(18:0/22:5(4Z,7Z,10Z,13Z,16Z)/20:4(5Z,8Z,11Z,14Z)/22:6(4Z,7Z,10Z,13Z,16Z,19Z)) (SMP0290875)

Organism: Mus musculus
Category: Metabolite Pathway / Metabolic

Reactions among these elements
1. Dihydroxyacetone phosphate + NADH => Glycerol 3-phosphate + NAD; catalyst: Glycerol-3-phosphate dehydrogenase [NAD(+)], cytoplasmic (Gpd1)
2. LysoPA(18:0/0:0) + Osbondoyl-CoA => PA(18:0/22:5(4Z,7Z,10Z,13Z,16Z)) + Coenzyme A; catalyst: 1-Acyl-sn-glycerol-3-phosphate acyltransferase epsilon (Agpat5)
3. Cytidine triphosphate + PA(18:0/22:5(4Z,7Z,10Z,13Z,16Z)) => Pyrophosphate + CDP-DG(18:0/22:5(4Z,7Z,10Z,13Z,16Z)); catalyst: Phosphatidate cytidylyltransferase 2 (Cds2)
4. CDP-DG(18:0/22:5(4Z,7Z,10Z,13Z,16Z)) + Glycerol 3-phosphate => PGP(18:0/22:5(4Z,7Z,10Z,13Z,16Z)) + Cytidine monophosphate; catalyst: CDP-diacylglycerol--glycerol-3-phosphate 3-phosphatidyltransferase, mitochondrial (Pgs1)

Proteins
Glycerol-3-phosphate dehydrogenase [NAD(+)], cytoplasmic (Gpd1, P13707); Glycerol-3-phosphate dehydrogenase [NAD(+)], cytoplasmic (Gpd1, Q5DTS5); 1-Acyl-sn-glycerol-3-phosphate acyltransferase epsilon (Agpat5, Q9D1E8); 1-acyl-sn-glycerol-3-phosphate acyltransferase epsilon (Agpat5, Q8CGN6); Phosphatidate cytidylyltransferase 2 (Cds2, Q99L43); Phosphatidate cytidylyltransferase 2 (Cds2, Q6NSU1); CDP-diacylglycerol--glycerol-3-phosphate 3-phosphatidyltransferase, mitochondrial (Pgs1, Q8BHF7); CDP-diacylglycerol--glycerol-3-phosphate 3-phosphatidyltransferase, mitochondrial (Pgs1, Q8R4R7); Phosphatidylglycerophosphatase and protein-tyrosine phosphatase 1 (Ptpmt1, Q66GT5); Phosphatidylglycerophosphatase and protein-tyrosine phosphatase 1 (Ptpmt1, Q9D622); Glycerol-3-phosphate acyltransferase; Cardiolipin synthase

Genes in the diagram
Gpam, Crls1

Metabolites
CDP-DG(18:0/22:5(4Z,7Z,10Z,13Z,16Z)); CDP-DG(20:4(5Z,8Z,11Z,14Z)/22:6(4Z,7Z,10Z,13Z,16Z,19Z)); Coenzyme A; Cytidine monophosphate; Cytidine triphosphate; Dihydroxyacetone phosphate; Glycerol 3-phosphate; Heptadecanoyl-CoA; Hydrogen Ion; LysoPA(18:0/0:0); NAD; NADH; Osbondoyl-CoA; PA(18:0/22:5(4Z,7Z,10Z,13Z,16Z)); PG(16:0/16:0); PGP(18:0/22:5(4Z,7Z,10Z,13Z,16Z)); Phosphate; Pyrophosphate; Water

Summary
Cardiolipin (CL) is an important component of the inner mitochondrial membrane where it constitutes about 20% of the total lipid composition. It is essential for the optimal function of numerous enzymes that are involved in mitochondrial energy metabolism (Wikipedia). Cardiolipin biosynthesis occurs mainly in the mitochondria, but there also exists an alternative synthesis route for CDP-diacylglycerol that takes place in the endoplasmic reticulum. This second route may supplement this pathway. All membrane-localized enzymes are coloured dark green in the image. First, dihydroxyacetone phosphate (or glycerone phosphate) from glycolysis is used by the cytosolic enzyme glycerol-3-phosphate dehydrogenase [NAD(+)] to synthesize sn-glycerol 3-phosphate. Second, the mitochondrial outer membrane enzyme glycerol-3-phosphate acyltransferase esterifies an acyl-group to the sn-1 position of sn-glycerol 3-phosphate to form 1-acyl-sn-glycerol 3-phosphate (lysophosphatidic acid or LPA). Third, the enzyme 1-acyl-sn-glycerol-3-phosphate acyltransferase converts LPA into phosphatidic acid (PA or 1,2-diacyl-sn-glycerol 3-phosphate) by esterifying an acyl-group to the sn-2 position of the glycerol backbone. PA is then transferred to the inner mitochondrial membrane to continue cardiolipin synthesis. Fourth, magnesium-dependent phosphatidate cytidylyltransferase catalyzes the conversion of PA into CDP-diacylglycerol. Fifth, CDP-diacylglycerol--glycerol-3-phosphate 3-phosphatidyltransferase synthesizes phosphatidylglycerophosphate (PGP). Sixth, phosphatidylglycerophosphatase and protein-tyrosine phosphatase dephosphorylates PGP to form phosphatidylglycerol (PG). Last, cardiolipin synthase catalyzes the synthesis of cardiolipin by transferring a phosphatidyl group from a second CDP-diacylglycerol to PG. It requires a divalent metal cation cofactor.

References
PMID 3027100, PMID 3755721, PMID 3015943, PMID 1721057, PMID 16682971, PMID 16141072